One subsystem of filtered-Reactions.tbl (DriesClose/Validation-PaRMMoSaHN), a genome-scale metabolic model of an organism or community that the file does not name: 3 reactions and 1 gene.

reaction | equation | compartment | EC | gene rule | PMID
malonyl-CoA carboxy-lyase (acetyl-CoA-forming) | H+ + Malonyl-CoA -> CO2 + Acetyl-CoA | cytosol | 4.1.1.9 | MAHDIM_04625 | -
Methylmalonyl-CoA carboxy-lyase | Methylmalonyl-CoA -> CO2 + Propionyl-CoA | cytosol | 4.1.1.9 | MAHDIM_04625 | -
methylmalonyl-CoA carboxy-lyase | H+ + L-methylmalonyl-CoA -> CO2 + Propionyl-CoA | cytosol | 4.1.1.9 | MAHDIM_04625 | -

Subsystem: curacin A biosynthesis